KBase model GCF_001878675.1: Transport, Inner Membrane
Organism: Virgibacillus halodenitrificans
33 reactions and 54 genes.
The model file names no subsystems; reactions are grouped by the subsystem or pathway that their identifiers have in BiGG, VMH, KEGG or MetaCyc, so a group may be only a fragment of its pathway.

1. Cob(1)alamin transport via ABC system (rxn10147_c0), EC 3.6.3.33
   H2O [cytosol] + ATP [cytosol] + Cbl [extracellular space] -> ADP [cytosol] + Phosphate [cytosol] + H+ [cytosol] + Cbl [cytosol]
   Genes: BME96_RS04205 and BME96_RS05450 and BME96_RS05455 and BME96_RS05460

2. D-glucosamine transport via PEP:Pyr PTS (rxn05569_c0)
   Phosphoenolpyruvate [cytosol] + GLUM [extracellular space] <-> Pyruvate [cytosol] + D-Glucosamine phosphate [cytosol]
   Genes: ptsP

3. D-fructose transport via PEP:Pyr PTS (rxn05560_c0)
   Phosphoenolpyruvate [cytosol] + D-Fructose [extracellular space] <-> Pyruvate [cytosol] + D-fructose-1-phosphate [cytosol]
   Genes: BME96_RS18525 and ptsP

4. mannitol transport via PEP:Pyr PTS (rxn05617_c0)
   Phosphoenolpyruvate [cytosol] + D-Mannitol [extracellular space] <-> Pyruvate [cytosol] + D-mannitol-1-phosphate [cytosol]
   Genes: BME96_RS16505 and BME96_RS16495 and ptsP

5. maltose transport via PEP:Pyr PTS (rxn05607_c0)
   Phosphoenolpyruvate [cytosol] + Maltose [extracellular space] <-> Pyruvate [cytosol] + maltose-6-phosphate [cytosol]
   Genes: BME96_RS14995 and ptsP

6. sucrose transport via PEP:Pyr PTS (rxn05655_c0)
   Phosphoenolpyruvate [cytosol] + Sucrose [extracellular space] <-> Pyruvate [cytosol] + 6-Phosphosucrose [cytosol]
   Genes: BME96_RS17990 and ptsP

7. Galactitol transport via PEP:Pyr PTS (rxn05567_c0)
   Phosphoenolpyruvate [cytosol] + Dulcose [extracellular space] <-> Pyruvate [cytosol] + Galactitol 1-phosphate [cytosol]
   Genes: BME96_RS15230 and BME96_RS15225 and ptsP

8. N-Acetyl-D-glucosamine transport via PEP:Pyr PTS (rxn05485_c0)
   Phosphoenolpyruvate [cytosol] + N-Acetyl-D-glucosamine [extracellular space] <-> Pyruvate [cytosol] + N-Acetyl-D-glucosamine 6-phosphate [cytosol]
   Genes: nagE and ptsP

9. arbutin transport via PEP:Pyr PTS (rxn05501_c0)
   Phosphoenolpyruvate [cytosol] + Ursin [extracellular space] <-> Pyruvate [cytosol] + Arbutin-6P [cytosol]
   Genes: BME96_RS18000 and ptsP

10. D-sorbitol transport via PEP:Pyr PTS (rxn10184_c0)
   Phosphoenolpyruvate [cytosol] + Sorbitol [extracellular space] <-> Pyruvate [cytosol] + Sorbitol 6-phosphate [cytosol]
   Genes: ptsP

11. D-mannose transport via PEP:Pyr PTS (rxn05610_c0)
   Phosphoenolpyruvate [cytosol] + D-Mannose [extracellular space] <-> Pyruvate [cytosol] + D-mannose-6-phosphate [cytosol]
   Genes: ptsP

12. D-glucose transport via PEP:Pyr PTS (rxn05226_c0)
   D-Glucose [extracellular space] + Phosphoenolpyruvate [cytosol] <-> Pyruvate [cytosol] + D-glucose-6-phosphate [cytosol]
   Genes: ptsG or (ptsG and ptsP) or BME96_RS14995

13. trehalose transport via PEP:Pyr PTS (rxn02005_c0)
   Phosphoenolpyruvate [cytosol] + TRHL [extracellular space] <-> Pyruvate [cytosol] + Trehalose 6-phosphate [cytosol]
   Genes: treP and ptsP

14. Na+/glutamate symport (rxn05298_c0)
   L-Glutamate [extracellular space] + Na+ [extracellular space] <-> L-Glutamate [cytosol] + Na+ [cytosol]
   Genes: (BME96_RS07295 and BME96_RS06980 and BME96_RS00135) or BME96_RS11830 or gltS

15. arginine/ornithine antiporter (rxn10131_c0)
   L-Arginine [extracellular space] + Ornithine [cytosol] <-> L-Arginine [cytosol] + Ornithine [extracellular space]
   Genes: BME96_RS17255 and BME96_RS13480 and BME96_RS12375 and BME96_RS17545

16. nonpolar-amino-acid-transporting ATPase (rxn05219_c0), EC 3.6.3.22
   H2O [cytosol] + ATP [cytosol] + L-Methionine [extracellular space] -> ADP [cytosol] + Phosphate [cytosol] + L-Methionine [cytosol] + H+ [cytosol]
   Genes: BME96_RS00085 and BME96_RS00090 and BME96_RS12830 and BME96_RS12825 and BME96_RS04950 and BME96_RS04955

17. choline transport via ABC system (rxn05159_c0)
   H2O [cytosol] + ATP [cytosol] + Choline [extracellular space] -> ADP [cytosol] + Phosphate [cytosol] + H+ [cytosol] + Choline [cytosol]
   Genes: BME96_RS12075 and BME96_RS12085 and BME96_RS12070 and BME96_RS12080

18. spermidine transport via ABC system (rxn05175_c0), EC 3.6.3.31
   H2O [cytosol] + ATP [cytosol] + Spermidine [extracellular space] -> ADP [cytosol] + Phosphate [cytosol] + H+ [cytosol] + Spermidine [cytosol]
   Genes: BME96_RS16380

19. Pantothenate sodium symporter (rxn10180_c0)
   PAN [extracellular space] + Na+ [extracellular space] <-> PAN [cytosol] + Na+ [cytosol]
   Genes: panF

20. D-methionine transport via ABC system (rxn05183_c0), EC 7.4.2.j
   H2O [cytosol] + ATP [cytosol] + D-Methionine [extracellular space] -> ADP [cytosol] + Phosphate [cytosol] + H+ [cytosol] + D-Methionine [cytosol]
   Genes: BME96_RS00085 and BME96_RS00090 and BME96_RS12830 and BME96_RS12825 and BME96_RS04950 and BME96_RS04955

21. putrescine transport via ABC system (rxn05163_c0), EC 3.6.3.31
   H2O [cytosol] + ATP [cytosol] + Putrescine [extracellular space] -> ADP [cytosol] + Phosphate [cytosol] + H+ [cytosol] + Putrescine [cytosol]
   Genes: BME96_RS16380

22. L-arabinose transport via ABC system (rxn05173_c0)
   H2O [cytosol] + ATP [cytosol] + L-Arabinose [extracellular space] -> ADP [cytosol] + Phosphate [cytosol] + H+ [cytosol] + L-Arabinose [cytosol]
   Genes: (BME96_RS15885 and BME96_RS15890 and BME96_RS15880) or BME96_RS04255

23. ATP phosphohydrolase (disaccharide-importing) (rxn05608_c0), EC 3.6.3.18
   H2O [cytosol] + ATP [cytosol] + Amylotriose [extracellular space] -> ADP [cytosol] + Phosphate [cytosol] + H+ [cytosol] + Amylotriose [cytosol]
   Genes: BME96_RS15430 and BME96_RS15425 and BME96_RS15435

24. Maltose-ABC transport (rxn05170_c0), EC 3.6.3.18, 3.6.3.19, 3.A.1.1.-
   H2O [cytosol] + ATP [cytosol] + Maltose [extracellular space] -> ADP [cytosol] + Phosphate [cytosol] + H+ [cytosol] + Maltose [cytosol]
   Genes: (BME96_RS15885 and BME96_RS15890 and BME96_RS15880) or BME96_RS04255 or (BME96_RS15430 and BME96_RS15425 and BME96_RS15435)

25. acetoacetate transport via proton symport (rxn05484_c0)
   H+ [extracellular space] + Acetoacetate [extracellular space] <-> H+ [cytosol] + Acetoacetate [cytosol]
   Genes: BME96_RS06180

26. Butyrate transport via proton symport, reversible (rxn05683_c0)
   H+ [extracellular space] + Butyrate [extracellular space] <-> H+ [cytosol] + Butyrate [cytosol]
   Genes: BME96_RS06180

27. Glycine betaine transport via ABC system (rxn05181_c0), EC 3.A.1.12.-
   H2O [cytosol] + ATP [cytosol] + BET [extracellular space] -> ADP [cytosol] + Phosphate [cytosol] + H+ [cytosol] + BET [cytosol]
   Genes: (BME96_RS18705 and BME96_RS04350 and BME96_RS04345 and BME96_RS04340) or BME96_RS10300 or BME96_RS10295 or BME96_RS04340

28. nonpolar-amino-acid-transporting ATPase (rxn05165_c0), EC 3.6.3.22
   H2O [cytosol] + ATP [cytosol] + L-Proline [extracellular space] -> ADP [cytosol] + Phosphate [cytosol] + H+ [cytosol] + L-Proline [cytosol]
   Genes: BME96_RS10300 or BME96_RS10295

29. Carnitine-ABC transport (rxn05180_c0)
   H2O [cytosol] + ATP [cytosol] + Carnitine [extracellular space] -> ADP [cytosol] + Phosphate [cytosol] + H+ [cytosol] + Carnitine [cytosol]
   Genes: BME96_RS12075 and BME96_RS12085 and BME96_RS12070 and BME96_RS12080

30. Crotono-betaine ABC transport (rxn05192_c0)
   H2O [cytosol] + ATP [cytosol] + crotonobetaine [extracellular space] -> ADP [cytosol] + Phosphate [cytosol] + H+ [cytosol] + crotonobetaine [cytosol]
   Genes: BME96_RS18705 and BME96_RS04350 and BME96_RS04345 and BME96_RS04340

31. maltohexaose transport via ABC system (rxn10174_c0)
   H2O [cytosol] + ATP [cytosol] + Maltohexaose [extracellular space] -> ADP [cytosol] + Phosphate [cytosol] + H+ [cytosol] + Maltohexaose [cytosol]
   Genes: BME96_RS15430 or BME96_RS15425 or BME96_RS15435

32. ATP phosphohydrolase (polar-amino-acid-importing) (rxn05155_c0), EC 3.6.3.21, 7.4.2.1
   H2O [cytosol] + ATP [cytosol] + L-Glutamine [extracellular space] -> ADP [cytosol] + Phosphate [cytosol] + L-Glutamine [cytosol] + H+ [cytosol]
   Genes: BME96_RS14375 and BME96_RS14385 and BME96_RS14380

33. D-Glucose-ABC transport (rxn05147_c0), EC 7.5.2.-
   H2O [cytosol] + ATP [cytosol] + D-Glucose [extracellular space] -> ADP [cytosol] + Phosphate [cytosol] + D-Glucose [cytosol] + H+ [cytosol]
   Genes: (BME96_RS15885 and BME96_RS15890 and BME96_RS15880) or BME96_RS04255

Genes: BME96_RS04205, BME96_RS05450, BME96_RS05455, BME96_RS05460, ptsP, BME96_RS18525, BME96_RS07295, BME96_RS06980, BME96_RS00135, BME96_RS11830, gltS, BME96_RS16505, BME96_RS16495, BME96_RS17255, BME96_RS13480, BME96_RS12375, BME96_RS17545, BME96_RS14995, BME96_RS00085, BME96_RS00090, BME96_RS12830, BME96_RS12825, BME96_RS04950, BME96_RS04955, BME96_RS12075, BME96_RS12085, BME96_RS12070, BME96_RS12080, BME96_RS17990, BME96_RS15230, BME96_RS15225, BME96_RS16380, panF, nagE, BME96_RS18000, BME96_RS15885, BME96_RS15890, BME96_RS15880, BME96_RS04255, BME96_RS15430, BME96_RS15425, BME96_RS15435, BME96_RS06180, BME96_RS18705, BME96_RS04350, BME96_RS04345, BME96_RS04340, BME96_RS10300, BME96_RS10295, ptsG, treP, BME96_RS14375, BME96_RS14385, BME96_RS14380